Valine, leucine and isoleucine biosynthesis - Enterococcus faecium ATCC 8459 = NRRL B-2354
KEGG pathway efm00290
Organism: Enterococcus faecium ATCC 8459 = NRRL B-2354 (Prokaryotes > Bacteria > Bacilli > Enterococcus)
Genes are placed on KEGG's reference pathway by orthology. The organism may not use every step.
Class: Metabolism > Amino acid metabolism

Reactions
- Pyruvate => (S)-2-Acetolactate. (S)-2-Acetolactate + CO2 <=> 2 Pyruvate (R00226, EC 2.2.1.6). Catalysed by acetolactate synthase I/II/III large subunit: M7W_1128.
- 3-Methyl-2-oxobutanoic acid => L-Valine. L-Valine + 2-Oxoglutarate <=> 3-Methyl-2-oxobutanoic acid + L-Glutamate (R01214, EC 2.6.1.42). Catalysed by branched-chain amino acid aminotransferase: M7W_1802.
- 2-Oxobutanoate => (S)-2-Aceto-2-hydroxybutanoate. Pyruvate + 2-Oxobutanoate <=> (S)-2-Aceto-2-hydroxybutanoate + CO2 (R08648, EC 2.2.1.6). Catalysed by acetolactate synthase I/II/III large subunit: M7W_1128.
- (S)-3-Methyl-2-oxopentanoic acid => L-Isoleucine. L-Isoleucine + 2-Oxoglutarate <=> (S)-3-Methyl-2-oxopentanoic acid + L-Glutamate (R02199, EC 2.6.1.42). Catalysed by branched-chain amino acid aminotransferase: M7W_1802.
- 3-Methyl-2-oxobutanoic acid <=> L-Valine. L-Valine + Pyruvate <=> 3-Methyl-2-oxobutanoic acid + L-Alanine (R01215, EC 2.6.1.66). Catalysed by alanine-synthesizing transaminase: M7W_1679.
- L-Leucine <=> 4-Methyl-2-oxopentanoate. L-Leucine + 2-Oxoglutarate <=> 4-Methyl-2-oxopentanoate + L-Glutamate (R01090, EC 2.6.1.42). Catalysed by branched-chain amino acid aminotransferase: M7W_1802.
